Pathway: Aminoacyl-tRNA biosynthesis - Streptococcus suis P1/7 (serotype 2)
KEGG pathway ssi00970
Organism: Streptococcus suis P1/7 (serotype 2) (Prokaryotes > Bacteria > Bacilli > Streptococcus)
Genes are placed on KEGG's reference pathway by orthology. The organism may not use every step.
Class: Genetic Information Processing > Translation

Reactions:
  L-Tyrosine => L-Tyrosyl-tRNA(Tyr). ATP + L-Tyrosine + tRNA(Tyr) <=> AMP + Diphosphate + L-Tyrosyl-tRNA(Tyr) (R02918, EC 6.1.1.1). Catalysed by tyrosyl-tRNA synthetase: tyrS (SSU0120).
  L-Alanine => L-Alanyl-tRNA. ATP + L-Alanine + tRNA(Ala) <=> AMP + Diphosphate + L-Alanyl-tRNA (R03038, EC 6.1.1.7). Catalysed by alanyl-tRNA synthetase: alaS (SSU1076).
  L-Arginine => L-Arginyl-tRNA(Arg). ATP + L-Arginine + tRNA(Arg) <=> AMP + Diphosphate + L-Arginyl-tRNA(Arg) (R03646, EC 6.1.1.19). Catalysed by arginyl-tRNA synthetase: argS (SSU1910).
  L-Asparagine => L-Asparaginyl-tRNA(Asn). ATP + L-Asparagine + tRNA(Asn) <=> AMP + Diphosphate + L-Asparaginyl-tRNA(Asn) (R03648, EC 6.1.1.22). Catalysed by asparaginyl-tRNA synthetase: asnS (SSU0570).
  L-Asparaginyl-tRNA(Asn) => L-Aspartyl-tRNA(Asn). L-Asparaginyl-tRNA(Asn) + L-Glutamate + Orthophosphate + ADP <=> L-Aspartyl-tRNA(Asn) + L-Glutamine + ATP + H2O (R04212, EC 6.3.5.6). Catalysed by aspartyl-tRNA(Asn)/glutamyl-tRNA(Gln) amidotransferase subunit A: gatA (SSU0325); aspartyl-tRNA(Asn)/glutamyl-tRNA(Gln) amidotransferase subunit B: gatB (SSU0326); aspartyl-tRNA(Asn)/glutamyl-tRNA(Gln) amidotransferase subunit C: gatC (SSU0324).
  L-Cysteine => L-Cysteinyl-tRNA(Cys). ATP + L-Cysteine + tRNA(Cys) <=> AMP + Diphosphate + L-Cysteinyl-tRNA(Cys) (R03650, EC 6.1.1.16). Catalysed by cysteinyl-tRNA synthetase: cysS (SSU1717).
  L-Glutamate => L-Glutamyl-tRNA(Gln). ATP + L-Glutamate + tRNA(Gln) <=> AMP + Diphosphate + L-Glutamyl-tRNA(Gln) (R03651, EC 6.1.1.24). Catalysed by nondiscriminating glutamyl-tRNA synthetase: gltX (SSU1815).
  Glutaminyl-tRNA => L-Glutamyl-tRNA(Gln). Glutaminyl-tRNA + L-Glutamate + Orthophosphate + ADP <=> L-Glutamyl-tRNA(Gln) + L-Glutamine + ATP + H2O (R03905, EC 6.3.5.7). Catalysed by aspartyl-tRNA(Asn)/glutamyl-tRNA(Gln) amidotransferase subunit A: gatA; aspartyl-tRNA(Asn)/glutamyl-tRNA(Gln) amidotransferase subunit B: gatB; aspartyl-tRNA(Asn)/glutamyl-tRNA(Gln) amidotransferase subunit C: gatC.
  Glycine => Glycyl-tRNA(Gly). ATP + Glycine + tRNA(Gly) <=> AMP + Diphosphate + Glycyl-tRNA(Gly) (R03654, EC 6.1.1.14). Catalysed by glycyl-tRNA synthetase alpha chain: glyQ (SSU1571); glycyl-tRNA synthetase beta chain: glyS (SSU1570).
  L-Histidine => L-Histidyl-tRNA(His). ATP + L-Histidine + tRNA(His) <=> AMP + Diphosphate + L-Histidyl-tRNA(His) (R03655, EC 6.1.1.21). Catalysed by histidyl-tRNA synthetase: hisS (SSU0259).
  L-Isoleucine => L-Isoleucyl-tRNA(Ile). ATP + L-Isoleucine + tRNA(Ile) <=> AMP + Diphosphate + L-Isoleucyl-tRNA(Ile) (R03656, EC 6.1.1.5). Catalysed by isoleucyl-tRNA synthetase: ileS (SSU0441).
  L-Leucine => L-Leucyl-tRNA. ATP + L-Leucine + tRNA(Leu) <=> AMP + Diphosphate + L-Leucyl-tRNA (R03657, EC 6.1.1.4). Catalysed by leucyl-tRNA synthetase: leuS (SSU1863).
  L-Lysine => L-Lysyl-tRNA. ATP + L-Lysine + tRNA(Lys) <=> AMP + Diphosphate + L-Lysyl-tRNA (R03658, EC 6.1.1.6). Catalysed by lysyl-tRNA synthetase, class II: lysS (SSU0470).
  L-Methionine => L-Methionyl-tRNA. ATP + L-Methionine + tRNA(Met) <=> AMP + Diphosphate + L-Methionyl-tRNA (R03659, EC 6.1.1.10). Catalysed by methionyl-tRNA synthetase: metG (SSU1084).
  L-Methionyl-tRNA + 10-Formyltetrahydrofolate <=> Tetrahydrofolate + N-Formylmethionyl-tRNA (R03940, EC 2.1.2.9). Catalysed by methionyl-tRNA formyltransferase: fmt (SSU0381).
  L-Phenylalanine => L-Phenylalanyl-tRNA(Phe). ATP + L-Phenylalanine + tRNA(Phe) <=> AMP + Diphosphate + L-Phenylalanyl-tRNA(Phe) (R03660, EC 6.1.1.20). Catalysed by phenylalanyl-tRNA synthetase alpha chain: pheS (SSU0997); phenylalanyl-tRNA synthetase beta chain: pheT (SSU0995).
  L-Proline => L-Prolyl-tRNA(Pro). ATP + L-Proline + tRNA(Pro) <=> AMP + Diphosphate + L-Prolyl-tRNA(Pro) (R03661, EC 6.1.1.15). Catalysed by prolyl-tRNA synthetase: proS (SSU1753).
  L-Serine => L-Seryl-tRNA(Ser). ATP + L-Serine + tRNA(Ser) <=> AMP + Diphosphate + L-Seryl-tRNA(Ser) (R03662, EC 6.1.1.11). Catalysed by seryl-tRNA synthetase: serS (SSU1587).
  L-Threonine => L-Threonyl-tRNA(Thr). ATP + L-Threonine + tRNA(Thr) <=> AMP + Diphosphate + L-Threonyl-tRNA(Thr) (R03663, EC 6.1.1.3). Catalysed by threonyl-tRNA synthetase: thrS (SSU1196).
  L-Tryptophan => L-Tryptophanyl-tRNA(Trp). ATP + L-Tryptophan + tRNA(Trp) <=> AMP + Diphosphate + L-Tryptophanyl-tRNA(Trp) (R03664, EC 6.1.1.2). Catalysed by tryptophanyl-tRNA synthetase: trsA (SSU1961).
  L-Valine => L-Valyl-tRNA(Val). ATP + L-Valine + tRNA(Val) <=> AMP + Diphosphate + L-Valyl-tRNA(Val) (R03665, EC 6.1.1.9). Catalysed by valyl-tRNA synthetase: valS (SSU0412).
  L-Aspartate => L-Aspartyl-tRNA(Asp). tRNA(Asp) + L-Aspartate + ATP <=> L-Aspartyl-tRNA(Asp) + Diphosphate + AMP (R05577, EC 6.1.1.12). Catalysed by aspartyl-tRNA synthetase: aspS (SSU1923).
  L-Glutamate => L-Glutamyl-tRNA(Glu). tRNA(Glu) + L-Glutamate + ATP <=> L-Glutamyl-tRNA(Glu) + Diphosphate + AMP (R05578, EC 6.1.1.24). Catalysed by nondiscriminating glutamyl-tRNA synthetase: gltX.
  L-Serine => L-Seryl-tRNA(Sec). ATP + L-Serine + tRNA(Sec) <=> AMP + Diphosphate + L-Seryl-tRNA(Sec) (R08218, EC 6.1.1.11). Catalysed by seryl-tRNA synthetase: serS.

Other genes on the map:
  tRNA-Ala (tRNA-Ala-1): tRNA-Ala [K14218]
  tRNA-Ala (tRNA-Ala-2): tRNA-Ala [K14218]
  tRNA-Ala (tRNA-Ala-4): tRNA-Ala [K14218]
  tRNA-Ala (tRNA-Ala-3): tRNA-Ala [K14218]
  tRNA-Arg (tRNA-Arg-3): tRNA-Arg [K14219]
  tRNA-Arg (tRNA-Arg-1): tRNA-Arg [K14219]
  tRNA-Arg (tRNA-Arg-2): tRNA-Arg [K14219]
  tRNA-Arg (tRNA-Arg-5): tRNA-Arg [K14219]
  tRNA-Arg (tRNA-Arg-4): tRNA-Arg [K14219]
  tRNA-Asn (tRNA-Asn-1): tRNA-Asn [K14220]
  tRNA-Asn (tRNA-Asn-2): tRNA-Asn [K14220]
  tRNA-Asp (tRNA-Asp-1): tRNA-Asp [K14221]
  tRNA-Asp (tRNA-Asp-2): tRNA-Asp [K14221]
  tRNA-Cys: tRNA-Cys [K14222]
  tRNA-Gln (tRNA-Gln-1): tRNA-Gln [K14223]
  tRNA-Gln (tRNA-Gln-2): tRNA-Gln [K14223]
  tRNA-Glu (tRNA-Glu-1): tRNA-Glu [K14224]
  tRNA-Glu (tRNA-Glu-2): tRNA-Glu [K14224]
  tRNA-Glu (tRNA-Glu-3): tRNA-Glu [K14224]
  tRNA-Gly (tRNA-Gly-1): tRNA-Gly [K14225]
  tRNA-Gly (tRNA-Gly-3): tRNA-Gly [K14225]
  tRNA-Gly (tRNA-Gly-2): tRNA-Gly [K14225]
  tRNA-His: tRNA-His [K14226]
  tRNA-Ile (tRNA-Ile-1): tRNA-Ile [K14227]
  tRNA-Ile (tRNA-Ile-2): tRNA-Ile [K14227]
  tRNA-Leu (tRNA-Leu-7): tRNA-Leu [K14228]
  tRNA-Leu (tRNA-Leu-1): tRNA-Leu [K14228]
  tRNA-Leu (tRNA-Leu-5): tRNA-Leu [K14228]
  tRNA-Leu (tRNA-Leu-2): tRNA-Leu [K14228]
  tRNA-Leu (tRNA-Leu-6): tRNA-Leu [K14228]
  tRNA-Leu (tRNA-Leu-3): tRNA-Leu [K14228]
  tRNA-Leu (tRNA-Leu-4): tRNA-Leu [K14228]
  tRNA-Lys (tRNA-Lys-1): tRNA-Lys [K14229]
  tRNA-Lys (tRNA-Lys-2): tRNA-Lys [K14229]
  tRNA-Lys (tRNA-Lys-3): tRNA-Lys [K14229]
  tRNA-Met (tRNA-Met-3): tRNA-Met [K14230]
  tRNA-Met (tRNA-Met-4): tRNA-Met [K14230]
  tRNA-Met (tRNA-Met-2): tRNA-Met [K14230]
  tRNA-Met (tRNA-Met-1): tRNA-Met [K14230]
  tRNA-Phe (tRNA-Phe-1): tRNA-Phe [K14231]
  tRNA-Phe (tRNA-Phe-2): tRNA-Phe [K14231]
  tRNA-Pro (tRNA-Pro-1): tRNA-Pro [K14232]
  tRNA-Pro (tRNA-Pro-2): tRNA-Pro [K14232]
  tRNA-Ser (tRNA-Ser-1): tRNA-Ser [K14233]
  tRNA-Ser (tRNA-Ser-3): tRNA-Ser [K14233]
  tRNA-Ser (tRNA-Ser-2): tRNA-Ser [K14233]
  tRNA-Ser (tRNA-Ser-4): tRNA-Ser [K14233]
  tRNA-Thr (tRNA-Thr-1): tRNA-Thr [K14234]
  tRNA-Thr (tRNA-Thr-2): tRNA-Thr [K14234]
  tRNA-Thr (tRNA-Thr-3): tRNA-Thr [K14234]
  tRNA-Trp: tRNA-Trp [K14235]
  tRNA-Tyr (tRNA-Tyr-1): tRNA-Tyr [K14236]
  tRNA-Tyr (tRNA-Tyr-2): tRNA-Tyr [K14236]
  tRNA-Val (tRNA-Val-1): tRNA-Val [K14237]
  tRNA-Val (tRNA-Val-3): tRNA-Val [K14237]
  tRNA-Val (tRNA-Val-2): tRNA-Val [K14237]
